One subsystem of Path2Models BMID000000141498, a genome-scale metabolic model of Stenotrophomonas maltophilia JV3: 1 reaction and 1 gene.
The model assigns no subsystems; reactions are grouped by the KEGG pathway of their KEGG reaction, so a group may be only a fragment of its pathway. Arrows are two-way because the pipeline did not curate directions.

1. R05247, EC 1.13.11.-, 1.14.12.-
   H(+) + NADH(2-) + dioxygen + p-cumate <=> cis-5,6-dihydroxy-4-isopropylcyclohexa-1,3-dienecarboxylate + NAD(+)  (intracellular)
   Genes: BurJV3_0988

Subsystem: Xylene degradation